Reactions with no subsystem in Cutibacterium acnes HL096PA3
Subsystem of AGORA2 Cutibacterium acnes HL096PA3, a genome-scale metabolic model of Cutibacterium acnes HL096PA3, version 2.01. It holds 23 reactions and 54 genes.

reaction | equation | compartment | EC | gene rule | PMID
ATP synthase (four protons for one ATP) | ADP [cytosol] + 4 H+ [extracellular space] + phosphate [cytosol] → ATP [cytosol] + H2O [cytosol] + 3 H+ [cytosol] | several | 3.6.3.14 | unknown gene and HMPREF9337_RS04145 and HMPREF9337_RS04140 and unknown gene and HMPREF9337_RS04155 and unknown gene and HMPREF9337_RS04120 and HMPREF9337_RS04150 and (HMPREF9337_RS04160 or WP_002516827.1) | -
cytochrome-c oxidase (2 protons) | 2 Ferrocytochrome C + 2 H+ + 0.5 O2 → 2 Ferricytochrome c + H2O | cytosol | 1.9.3.1 | HMPREF9337_RS06785 or HMPREF9337_RS06780 or HMPREF9337_RS06725 | -
cytochrome-c oxidase (H+/e- = 2) | 2 Ferrocytochrome C [cytosol] + 6 H+ [cytosol] + 0.5 O2 [cytosol] → 2 Ferricytochrome c [cytosol] + H2O [cytosol] + 4 H+ [extracellular space] | several | 1.9.3.1 | HMPREF9337_RS06780 and HMPREF9337_RS06785 and HMPREF9337_RS06725 and unknown gene | -
cytochrome oxidase bd (ubiquinol-8: 2 protons) | 2 H+ [cytosol] + 0.5 O2 [cytosol] + Ubiquinol-8 [cytosol] → H2O [cytosol] + 2 H+ [extracellular space] + Ubiquinone-8 [cytosol] | several | 1.10.3.14 | 765057.3.352.peg or 765057.3.353.peg | -
Fe2 NAD oxidoreductase | 2 Fe2+ + H+ + NAD+ ⇌ 2 Fe3+ + NADH | cytosol | - | HMPREF9337_RS10480 | -
bio1 | 0.0079397 10-Formyltetrahydrofolate + 0.0079397 2-Demethylmenaquinone 8 + 0.0079397 5-Methyltetrahydrofolate + 0.0079397 acyl carrier protein + 0.0018061 Peptidoglycan polymer (n subunits) + 0.0079397 Adenosylcobalamin + 0.0018061 Anteisoheptadecanoyllipoteichoic acid (n=24), linked, unsubstituted + 0.0018061 Anteisoheptadecanoyllipoteichoic acid (n=24), linked, N-acetyl-D-glucosamine + 0.0018061 Anteisoheptadecanoyllipoteichoic acid (n=24), linked, D-alanine substituted + 0.0018061 Anteisoheptadecanoyllipoteichoic acid (n=24), linked, glucose substituted + 0.26756 L-alanine + 0.0079397 S-Adenosyl-L-methionine + 0.1934 L-arginine + 0.14833 L-asparagine + 0.14833 L-aspartate + 41.2914 ATP + 0.0079397 calcium(2+) + 0.0079397 Chloride + 0.0085871 cardiolipin (tetraoctadecanoyl, n-C18:0) + 0.0085871 cardiolipin (14-methyl-hexadecanoyl, anteiso-C17) + 0.0085871 cardiolipin (15-methyl-hexadecanoyl, iso-C17) + 0.0079397 CoA + 0.0079397 Co2+ + 0.026124 CTP + 0.0079397 Cu2+ + 0.056954 L-cysteine + 0.010721 dATP + 0.016149 dCTP + 0.016149 dGTP + DNA replication + 0.010721 dTTP + 0.0079397 FAD + 0.0079397 Fe2+ + 0.0079397 Fe3+ + 0.261 L-glutamine + 0.261 L-glutamate + 0.40933 Glycine + 0.0018061 glycerol teichoic acid (n=45), linked, unsubstituted + 0.0018061 glycerol teichoic acid (n=45), linked, D-ala substituted + 0.0018061 glycerol teichoic acid (n=45), linked, glucose substituted + 0.0079397 Reduced glutathione + 0.042403 GTP + 41.257 H+ + 0.081948 L-histidine + 0.0018061 Isoheptadecanoyllipoteichoic acid (n=24), linked, unsubstituted + 0.0018061 Isoheptadecanoyllipoteichoic acid (n=24), linked, N-acetyl-D-glucosamine + 0.0018061 Isoheptadecanoyllipoteichoic acid (n=24), linked, D-alanine substituted + 0.0018061 Isoheptadecanoyllipoteichoic acid (n=24), linked, glucose substituted + 0.27043 L-isoleucine + 0.0079397 potassium + 0.34746 L-leucine + 0.3237 L-lysine + 0.1135 L-methionine + 0.0079397 magnesium + 0.0079397 Mn2+ + 0.0079397 Menaquinone 8 + 0.0079397 NAD+ + 0.0079397 NADP+ + 0.0085871 phosphatidylethanolamine (dioctadecanoyl, n-C18:0) + 0.0085871 Phosphatidylethanolamine (14-methyl-hexadecanoyl, anteiso-C17) + 0.0085871 Phosphatidylethanolamine (15-methyl-hexadecanoyl, iso-C17) + 0.0085871 Phosphatidylglycerol (dioctadecanoyl, n-C18:0) + 0.0085871 Phosphatidylglycerol (14-methyl-hexadecanoyl, anteiso-C17) + 0.0085871 Phosphatidylglycerol (15-methyl-hexadecanoyl, iso-C17) + 0.17619 L-phenylalanine + 0.0079397 Protoheme + 0.16103 L-proline + Protein biosynthesis + 0.0079397 Putrescine + 0.0079397 Pyridoxal 5-phosphate + 0.0079397 Ubiquinone-8 + 0.0079397 Riboflavin + RNA transcription + 0.21675 L-serine + 0.0079397 Siroheme + 0.0079397 sulfate + 0.0079397 Spermidine + 0.0018061 Stearoyllipoteichoic acid (n=24), linked, unsubstituted + 0.0018061 Stearoyllipoteichoic acid (n=24), linked, N-acetyl-D-glucosamine + 0.0018061 Stearoyllipoteichoic acid (n=24), linked, D-alanine substituted + 0.0018061 Stearoyllipoteichoic acid (n=24), linked, glucose substituted + 0.0018061 minor teichoic acid (acetylgalactosamine glucose phosphate, n=30) + 0.0079397 5,6,7,8-Tetrahydrofolate + 0.0079397 Thiamine diphosphate + 0.18684 L-threonine + 0.054496 L-tryptophan + 0.11104 L-tyrosine + 0.0018061 Undecaprenyl diphosphate + 0.001806 UDP-D-glucuronate + 0.028225 UTP + 0.30772 L-valine + 0.0079397 Zinc → 0.0072242 Peptidoglycan polymer (n-1 subunits) + 41.257 ADP + 0.0079397 apoprotein + Produced biomass + 0.0079397 Cobinamide + 0.0079397 5,6-Dimethylbenzimidazole + 45.354 H2O + 41.2491 phosphate + 0.18489 Diphosphate | cytosol | - | - | -
flavin reductase (NAD) | H+ + NADH + Riboflavin → NAD+ + Reduced riboflavin | cytosol | 1.5.1.36, 1.5.1.41 | HMPREF9337_RS11485 | -
hydrogenase (ubiquinone-8: 2 protons) | Hydrogen [cytosol] + 2 H+ [cytosol] + Ubiquinone-8 [cytosol] → 2 H+ [extracellular space] + Ubiquinol-8 [cytosol] | several | 1.12.99.6 | unknown genes and HMPREF9337_RS01675 and unknown gene | -
NADH dehydrogenase (ubiquinone-8 ) | H+ + NADH + Ubiquinone-8 → NAD+ + Ubiquinol-8 | cytosol | 1.6.5.3 | HMPREF9337_RS01560 or WP_002517111.1 or WP_002516021.1 or WP_002516075.1 or WP_002516088.1 or WP_002515932.1 | -
NADH dehydrogenase (ubiquinone-8 & 3.5 protons) | 4.5 H+ [cytosol] + NADH [cytosol] + Ubiquinone-8 [cytosol] → 3.5 H+ [extracellular space] + NAD+ [cytosol] + Ubiquinol-8 [cytosol] | several | 1.6.5.3 | HMPREF9337_RS11260 and HMPREF9337_RS11240 and HMPREF9337_RS11265 and HMPREF9337_RS11255 and HMPREF9337_RS11205 and HMPREF9337_RS11270 and (HMPREF9337_RS09105 or HMPREF9337_RS11245) and HMPREF9337_RS11235 and HMPREF9337_RS11230 and (HMPREF9337_RS11210 or HMPREF9337_RS09095) and (HMPREF9337_RS11220 or HMPREF9337_RS02195) and HMPREF9337_RS11225 and HMPREF9337_RS11250 and (HMPREF9337_RS11215 or HMPREF9337_RS09100) | -
Nitrate reductase (Ubiquinol-8) | 2 H+ [cytosol] + Nitrate [cytosol] + Ubiquinol-8 [cytosol] → H2O [cytosol] + 2 H+ [extracellular space] + Nitrite [cytosol] + Ubiquinone-8 [cytosol] | several | 1.7.99.4 | 765057.3.692_3.peg or 765057.3.693_4.peg or 765057.3.694_2.peg or 765057.3.695_1.peg | -
sn-glycerol 3-phosphate:quinone oxidoreductase | Glycerol 3-phosphate + Chinone ⇌ Dihydroxyacetone phosphate + Hydroquinone | cytosol | - | WP_002516474.1 | -
Cytochrome oxidase, proton pump (Menaquinol) | 4 H+ [cytosol] + Menaquinol 8 [cytosol] + 0.5 O2 [cytosol] → H2O [cytosol] + 4 H+ [extracellular space] + Menaquinone 8 [cytosol] | several | 1.10.3.12 | 765057.3.1392_7.peg or 765057.3.1402_8.peg or 765057.3.1403_6.peg or 765057.3.1404_5.peg | -
NADH dehydrogenase (menaquinone-8 & 0 protons) | H+ + Menaquinone 8 + NADH → Menaquinol 8 + NAD+ | cytosol | 1.6.5.3 | HMPREF9337_RS01560 or WP_002517111.1 or WP_002516021.1 or WP_002516075.1 or WP_002515932.1 or WP_002516088.1 | -
cytochrome oxidase bd (menaquinol-8: 2 protons) | 2 H+ [cytosol] + Menaquinol 8 [cytosol] + 0.5 O2 [cytosol] → H2O [cytosol] + 2 H+ [extracellular space] + Menaquinone 8 [cytosol] | several | 1.10.3.12 | 765057.3.352.peg or 765057.3.353.peg | -
Dimethyl sulfoxide reductase (Menaquinol 8) | Dimethyl sulfoxide + Menaquinol 8 → Dimethyl sulfide + H2O + Menaquinone 8 | cytosol | 1.8.5.3 | HMPREF9337_RS03365 and HMPREF9337_RS03360 and HMPREF9337_RS03355 | -
Dimethyl sulfoxide reductase (Menaquinol) | Dimethyl sulfoxide [extracellular space] + Menaquinol 8 [cytosol] → Dimethyl sulfide [extracellular space] + H2O [extracellular space] + Menaquinone 8 [cytosol] | several | - | 765057.3.700_19.peg or 765057.3.701_17.peg or 765057.3.702_13.peg | -
Nitrate reductase (Menaquinol-8) | 2 H+ [cytosol] + Menaquinol 8 [cytosol] + Nitrate [cytosol] → H2O [cytosol] + 2 H+ [extracellular space] + Menaquinone 8 [cytosol] + Nitrite [cytosol] | several | 1.7.99.4 | 765057.3.692_3.peg or 765057.3.693_4.peg or 765057.3.694_2.peg or 765057.3.695_1.peg | -
Trimethylamine N-oxide reductase (menaquinol 8) | H+ + Menaquinol 8 + Trimethylamine N-oxide → H2O + Menaquinone 8 + trimethylamine | cytosol | 1.6.6.9 | HMPREF9337_RS03360 and HMPREF9337_RS03365 and HMPREF9337_RS03355 | -
Dimethyl sulfoxide reductase (Demethylmenaquinol 8) | 2-Demethylmenaquinol 8 + Dimethyl sulfoxide → 2-Demethylmenaquinone 8 + Dimethyl sulfide + H2O | cytosol | 1.8.5.3 | HMPREF9337_RS03360 and HMPREF9337_RS03365 and HMPREF9337_RS03355 | -
NADH dehydrogenase (demethylmenaquinone-8 & 0 protons) | 2-Demethylmenaquinone 8 + H+ + NADH → 2-Demethylmenaquinol 8 + NAD+ | cytosol | 1.6.5.3 | WP_002516075.1 or WP_002515932.1 or WP_002516088.1 or HMPREF9337_RS01560 or WP_002517111.1 or WP_002516021.1 | -
Dimethyl sulfoxide reductase (2-demethylmenaquinone) | 2-Demethylmenaquinol 8 [cytosol] + Dimethyl sulfoxide [extracellular space] → 2-Demethylmenaquinone 8 [cytosol] + Dimethyl sulfide [extracellular space] + H2O [extracellular space] | several | - | 765057.3.700_19.peg or 765057.3.701_17.peg or 765057.3.702_13.peg | -
Trimethylamine N-oxide reductase (demethylmenaquinol 8) | 2-Demethylmenaquinol 8 + H+ + Trimethylamine N-oxide → 2-Demethylmenaquinone 8 + H2O + trimethylamine | cytosol | 1.6.6.9 | HMPREF9337_RS03355 and HMPREF9337_RS03365 and HMPREF9337_RS03360 | -

Genes: HMPREF9337_RS04145, HMPREF9337_RS04140, HMPREF9337_RS04155, HMPREF9337_RS04120, HMPREF9337_RS04150, HMPREF9337_RS04160, WP_002516827.1, HMPREF9337_RS06785, HMPREF9337_RS06780, HMPREF9337_RS06725, 765057.3.1392_7.peg, 765057.3.1402_8.peg, 765057.3.1403_6.peg, 765057.3.1404_5.peg, 765057.3.352.peg, 765057.3.353.peg, HMPREF9337_RS03365, HMPREF9337_RS03360, HMPREF9337_RS03355, 765057.3.700_19.peg, 765057.3.701_17.peg, 765057.3.702_13.peg, HMPREF9337_RS10480, HMPREF9337_RS11485, HMPREF9337_RS01675, HMPREF9337_RS01560, WP_002517111.1, WP_002516021.1, WP_002516075.1, WP_002515932.1, WP_002516088.1, HMPREF9337_RS11260, HMPREF9337_RS11240, HMPREF9337_RS11265, HMPREF9337_RS11255, HMPREF9337_RS11205, HMPREF9337_RS11270, HMPREF9337_RS09105, HMPREF9337_RS11245, HMPREF9337_RS11235, HMPREF9337_RS11230, HMPREF9337_RS11210, HMPREF9337_RS09095, HMPREF9337_RS11220, HMPREF9337_RS02195, HMPREF9337_RS11225, HMPREF9337_RS11250, HMPREF9337_RS11215, HMPREF9337_RS09100, 765057.3.692_3.peg, 765057.3.693_4.peg, 765057.3.694_2.peg, 765057.3.695_1.peg, WP_002516474.1